Metabolic pathways - Mycolicibacter heraklionensis (part 2 of 8)
KEGG pathway mher01100
Organism: Mycolicibacter heraklionensis (Prokaryotes > Bacteria > Actinomycetota > Mycolicibacter)
Projected from a reference pathway through KEGG orthologs, so not all of it need apply to this organism.

De novo purine biosynthesis, PRPP + glutamine => IMP (module M00048, complete in this genome):
3) 5'-Phosphoribosylglycinamide <=> 5'-Phosphoribosyl-N-formylglycinamide. 10-Formyltetrahydrofolate + 5'-Phosphoribosylglycinamide <=> Tetrahydrofolate + 5'-Phosphoribosyl-N-formylglycinamide (R04325, EC 2.1.2.2). Catalysed by phosphoribosylglycinamide formyltransferase 1: purN (K3U94_04935). Alternatively: Formate + ATP + 5'-Phosphoribosylglycinamide <=> ADP + Orthophosphate + 5'-Phosphoribosyl-N-formylglycinamide (R06974, EC 6.3.1.21). Catalysed by phosphoribosylglycinamide formyltransferase 2: purT (K3U94_02130).
4) 5'-Phosphoribosyl-N-formylglycinamide <=> 2-(Formamido)-N1-(5'-phosphoribosyl)acetamidine. ATP + 5'-Phosphoribosyl-N-formylglycinamide + L-Glutamine + H2O <=> ADP + Orthophosphate + 2-(Formamido)-N1-(5'-phosphoribosyl)acetamidine + L-Glutamate (R04463, EC 6.3.5.3). Catalysed by phosphoribosylformylglycinamidine synthase subunit PurS: purS (K3U94_20200); phosphoribosylformylglycinamidine synthase subunit PurQ / glutaminase: purQ (K3U94_20195); phosphoribosylformylglycinamidine synthase subunit PurL: purL (K3U94_20175).
5) 2-(Formamido)-N1-(5'-phosphoribosyl)acetamidine <=> Aminoimidazole ribotide. ATP + 2-(Formamido)-N1-(5'-phosphoribosyl)acetamidine <=> ADP + Orthophosphate + Aminoimidazole ribotide (R04208, EC 6.3.3.1). Catalysed by phosphoribosylformylglycinamidine cyclo-ligase: purM (K3U94_20085).
6) Aminoimidazole ribotide <=> 5-Carboxyamino-1-(5-phospho-D-ribosyl)imidazole. ATP + Aminoimidazole ribotide + HCO3- <=> ADP + Orthophosphate + 5-Carboxyamino-1-(5-phospho-D-ribosyl)imidazole (R07404, EC 6.3.4.18). Catalysed by 5-(carboxyamino)imidazole ribonucleotide synthase: K3U94_17150.
7) 5-Carboxyamino-1-(5-phospho-D-ribosyl)imidazole <=> 1-(5-Phospho-D-ribosyl)-5-amino-4-imidazolecarboxylate (R07405, EC 5.4.99.18). Catalysed by 5-(carboxyamino)imidazole ribonucleotide mutase: purE (K3U94_17145).
8) 1-(5-Phospho-D-ribosyl)-5-amino-4-imidazolecarboxylate <=> 1-(5'-Phosphoribosyl)-5-amino-4-(N-succinocarboxamide)-imidazole. ATP + 1-(5-Phospho-D-ribosyl)-5-amino-4-imidazolecarboxylate + L-Aspartate <=> ADP + Orthophosphate + 1-(5'-Phosphoribosyl)-5-amino-4-(N-succinocarboxamide)-imidazole (R04591, EC 6.3.2.6). Catalysed by phosphoribosylaminoimidazole-succinocarboxamide synthase: K3U94_20235.
9) 1-(5'-Phosphoribosyl)-5-amino-4-(N-succinocarboxamide)-imidazole <=> 1-(5'-Phosphoribosyl)-5-amino-4-imidazolecarboxamide. 1-(5'-Phosphoribosyl)-5-amino-4-(N-succinocarboxamide)-imidazole <=> Fumarate + 1-(5'-Phosphoribosyl)-5-amino-4-imidazolecarboxamide (R04559, EC 4.3.2.2). Catalysed by adenylosuccinate lyase: purB (K3U94_20250).
10) 1-(5'-Phosphoribosyl)-5-amino-4-imidazolecarboxamide <=> 1-(5'-Phosphoribosyl)-5-formamido-4-imidazolecarboxamide. 10-Formyltetrahydrofolate + 1-(5'-Phosphoribosyl)-5-amino-4-imidazolecarboxamide <=> Tetrahydrofolate + 1-(5'-Phosphoribosyl)-5-formamido-4-imidazolecarboxamide (R04560, EC 2.1.2.3). Catalysed by phosphoribosylaminoimidazolecarboxamide formyltransferase / IMP cyclohydrolase: purH (K3U94_04940).
11) 1-(5'-Phosphoribosyl)-5-formamido-4-imidazolecarboxamide <=> IMP. IMP + H2O <=> 1-(5'-Phosphoribosyl)-5-formamido-4-imidazolecarboxamide (R01127, EC 3.5.4.10). Catalysed by phosphoribosylaminoimidazolecarboxamide formyltransferase / IMP cyclohydrolase: purH.

Pentose phosphate pathway (Pentose phosphate cycle) (module M00004, complete in this genome):
1) beta-D-Glucose 6-phosphate <=> D-Glucono-1,5-lactone 6-phosphate. beta-D-Glucose 6-phosphate + NADP+ <=> D-Glucono-1,5-lactone 6-phosphate + NADPH + H+ (R02736, EC 1.1.1.363, 1.1.1.49). Catalysed by glucose-6-phosphate 1-dehydrogenase: zwf (K3U94_12730). Alternatively: beta-D-Glucose 6-phosphate + NAD+ <=> D-Glucono-1,5-lactone 6-phosphate + NADH + H+ (R10907, EC 1.1.1.363). Catalysed by glucose-6-phosphate 1-dehydrogenase: zwf.
2) D-Glucono-1,5-lactone 6-phosphate <=> 6-Phospho-D-gluconate. D-Glucono-1,5-lactone 6-phosphate + H2O <=> 6-Phospho-D-gluconate (R02035, EC 3.1.1.31). Catalysed by 6-phosphogluconolactonase: pgl (K3U94_12740).
3) 6-Phospho-D-gluconate <=> D-Ribulose 5-phosphate. 6-Phospho-D-gluconate + NADP+ <=> D-Ribulose 5-phosphate + CO2 + NADPH + H+ (R01528, EC 1.1.1.44). Catalysed by 6-phosphogluconate dehydrogenase: gndA (K3U94_11090), gnd (K3U94_11280). Alternatively: 6-Phospho-D-gluconate + NAD+ <=> D-Ribulose 5-phosphate + CO2 + NADH + H+ (R10221, EC 1.1.1.343). Catalysed by 6-phosphogluconate dehydrogenase: gndA, gnd.
4) D-Ribulose 5-phosphate <=> D-Xylulose 5-phosphate (R01529, EC 5.1.3.1). Catalysed by ribulose-phosphate 3-epimerase: rpe (K3U94_00550), rpe (K3U94_12850).
5) From the product of step 3: D-Ribulose 5-phosphate <=> D-Ribose 5-phosphate. D-Ribose 5-phosphate <=> D-Ribulose 5-phosphate (R01056, EC 5.3.1.6). Catalysed by ribose 5-phosphate isomerase B: K3U94_07920.
6) D-Ribose 5-phosphate + D-Xylulose 5-phosphate <=> Sedoheptulose 7-phosphate + D-Glyceraldehyde 3-phosphate. Sedoheptulose 7-phosphate + D-Glyceraldehyde 3-phosphate <=> D-Ribose 5-phosphate + D-Xylulose 5-phosphate (R01641, EC 2.2.1.1). Catalysed by transketolase: tkt (K3U94_12720).
7) Sedoheptulose 7-phosphate + D-Glyceraldehyde 3-phosphate <=> D-Erythrose 4-phosphate + D-Fructose 6-phosphate (R08575, EC 2.2.1.2). Catalysed by transaldolase: tal (K3U94_12725).
8) D-Erythrose 4-phosphate + D-Xylulose 5-phosphate <=> D-Fructose 6-phosphate + D-Glyceraldehyde 3-phosphate. D-Fructose 6-phosphate + D-Glyceraldehyde 3-phosphate <=> D-Erythrose 4-phosphate + D-Xylulose 5-phosphate (R01067, EC 2.2.1.1). Catalysed by transketolase: tkt.
9) D-Fructose 6-phosphate <=> alpha-D-Glucose 6-phosphate. alpha-D-Glucose 6-phosphate <=> D-Fructose 6-phosphate (R13199, EC 5.3.1.9). Catalysed by glucose-6-phosphate isomerase: pgi (K3U94_04875).
10) alpha-D-Glucose 6-phosphate <=> beta-D-Glucose 6-phosphate (R02739, EC 5.3.1.9). Catalysed by glucose-6-phosphate isomerase: pgi.

Valine/isoleucine biosynthesis, pyruvate => valine / 2-oxobutanoate => isoleucine (module M00019, complete in this genome):
1) Pyruvate <=> (S)-2-Acetolactate. (S)-2-Acetolactate + CO2 <=> 2 Pyruvate (R00226, EC 2.2.1.6). Catalysed by acetolactate synthase I/II/III large subunit: K3U94_03450, K3U94_04070, K3U94_08955, K3U94_15570; acetolactate synthase I/III small subunit: ilvN (K3U94_15565).
2) (S)-2-Acetolactate <=> 3-Hydroxy-3-methyl-2-oxobutanoic acid (R05071, EC 1.1.1.86). Catalysed by ketol-acid reductoisomerase: ilvC (K3U94_15560).
3) 3-Hydroxy-3-methyl-2-oxobutanoic acid => (R)-2,3-Dihydroxy-3-methylbutanoate. (R)-2,3-Dihydroxy-3-methylbutanoate + NADP+ <=> 3-Hydroxy-3-methyl-2-oxobutanoic acid + NADPH + H+ (R04440, EC 1.1.1.86). Catalysed by ketol-acid reductoisomerase: ilvC.
- Alternative to steps 2-3: (S)-2-Acetolactate => (R)-2,3-Dihydroxy-3-methylbutanoate. (R)-2,3-Dihydroxy-3-methylbutanoate + NADP+ <=> (S)-2-Acetolactate + NADPH + H+ (R04439, EC 1.1.1.86). Catalysed by ketol-acid reductoisomerase: ilvC.
4) (R)-2,3-Dihydroxy-3-methylbutanoate <=> 3-Methyl-2-oxobutanoic acid. (R)-2,3-Dihydroxy-3-methylbutanoate <=> 3-Methyl-2-oxobutanoic acid + H2O (R04441, EC 4.2.1.9). Catalysed by dihydroxy-acid dehydratase: ilvD (K3U94_00965).
5) 3-Methyl-2-oxobutanoic acid <=> L-Valine. L-Valine + 2-Oxoglutarate <=> 3-Methyl-2-oxobutanoic acid + L-Glutamate (R01214, EC 2.6.1.42). Catalysed by branched-chain amino acid aminotransferase: K3U94_09395.
6) New starting compound: 2-Oxobutanoate <=> (S)-2-Aceto-2-hydroxybutanoate. Pyruvate + 2-Oxobutanoate <=> (S)-2-Aceto-2-hydroxybutanoate + CO2 (R08648, EC 2.2.1.6). Catalysed by acetolactate synthase I/II/III large subunit: K3U94_03450, K3U94_04070, K3U94_08955, K3U94_15570; acetolactate synthase I/III small subunit: ilvN.
7) (S)-2-Aceto-2-hydroxybutanoate <=> (R)-3-Hydroxy-3-methyl-2-oxopentanoate (R05069, EC 1.1.1.86). Catalysed by ketol-acid reductoisomerase: ilvC.
8) (R)-3-Hydroxy-3-methyl-2-oxopentanoate => (R)-2,3-Dihydroxy-3-methylpentanoate. (R)-2,3-Dihydroxy-3-methylpentanoate + NADP+ <=> (R)-3-Hydroxy-3-methyl-2-oxopentanoate + NADPH + H+ (R05068, EC 1.1.1.86). Catalysed by ketol-acid reductoisomerase: ilvC.
9) (R)-2,3-Dihydroxy-3-methylpentanoate <=> (S)-3-Methyl-2-oxopentanoic acid. (R)-2,3-Dihydroxy-3-methylpentanoate <=> (S)-3-Methyl-2-oxopentanoic acid + H2O (R05070, EC 4.2.1.9). Catalysed by dihydroxy-acid dehydratase: ilvD.
10) (S)-3-Methyl-2-oxopentanoic acid <=> L-Isoleucine. L-Isoleucine + 2-Oxoglutarate <=> (S)-3-Methyl-2-oxopentanoic acid + L-Glutamate (R02199, EC 2.6.1.42). Catalysed by branched-chain amino acid aminotransferase: K3U94_09395.

Glycolysis (Embden-Meyerhof pathway), glucose => pyruvate (module M00001, complete in this genome):
1) alpha-D-Glucose <=> alpha-D-Glucose 6-phosphate. ATP + alpha-D-Glucose <=> ADP + alpha-D-Glucose 6-phosphate (R01786, EC 2.7.1.2). Catalysed by glucokinase: K3U94_03770. Alternatively: Polyphosphate + alpha-D-Glucose <=> Polyphosphate + alpha-D-Glucose 6-phosphate (R02189, EC 2.7.1.63). Catalysed by polyphosphate glucokinase: K3U94_13835.
2) alpha-D-Glucose 6-phosphate <=> D-Fructose 6-phosphate. Reaction R13199 (pgi), as in step 9 of module M00004.
3) D-Fructose 6-phosphate <=> D-Fructose 1,6-bisphosphate. ATP + D-Fructose 6-phosphate <=> ADP + D-Fructose 1,6-bisphosphate (R00756, EC 2.7.1.11). Catalysed by 6-phosphofructokinase 2: K3U94_12890; ATP-dependent phosphofructokinase / diphosphate-dependent phosphofructokinase: K3U94_03630, K3U94_15635.
4) D-Fructose 1,6-bisphosphate <=> Glycerone phosphate + D-Glyceraldehyde 3-phosphate (R01068, EC 4.1.2.13). Catalysed by fructose-bisphosphate aldolase, class II: fbaA (K3U94_02080).
5) Glycerone phosphate <=> D-Glyceraldehyde 3-phosphate. D-Glyceraldehyde 3-phosphate <=> Glycerone phosphate (R01015, EC 5.3.1.1). Catalysed by triosephosphate isomerase (TIM): tpiA (K3U94_12775).
6) D-Glyceraldehyde 3-phosphate <=> 3-Phospho-D-glyceroyl phosphate. D-Glyceraldehyde 3-phosphate + Orthophosphate + NAD+ <=> 3-Phospho-D-glyceroyl phosphate + NADH + H+ (R01061, EC 1.2.1.12). Catalysed by glyceraldehyde 3-phosphate dehydrogenase (phosphorylating): gap (K3U94_12785).
7) 3-Phospho-D-glyceroyl phosphate <=> 3-Phospho-D-glycerate. ATP + 3-Phospho-D-glycerate <=> ADP + 3-Phospho-D-glyceroyl phosphate (R01512, EC 2.7.2.3). Catalysed by phosphoglycerate kinase: K3U94_12780.
8) 3-Phospho-D-glycerate <=> 2-Phospho-D-glycerate. 2-Phospho-D-glycerate <=> 3-Phospho-D-glycerate (R01518, EC 5.4.2.11). Catalysed by 2,3-bisphosphoglycerate-dependent phosphoglycerate mutase: K3U94_02780.
9) 2-Phospho-D-glycerate <=> Phosphoenolpyruvate. 2-Phospho-D-glycerate <=> Phosphoenolpyruvate + H2O (R00658, EC 4.2.1.11). Catalysed by enolase 1/2/3: eno (K3U94_05510), eno (K3U94_14965).
10) Phosphoenolpyruvate <=> Pyruvate. ATP + Pyruvate <=> ADP + Phosphoenolpyruvate (R00200, EC 2.7.1.40). Catalysed by pyruvate kinase: pyk (K3U94_12030).

Histidine biosynthesis, PRPP => histidine (module M00026, complete in this genome):
1) 5-Phospho-alpha-D-ribose 1-diphosphate <=> 1-(5-Phospho-D-ribosyl)-ATP. 1-(5-Phospho-D-ribosyl)-ATP + Diphosphate <=> ATP + 5-Phospho-alpha-D-ribose 1-diphosphate (R01071, EC 2.4.2.17). Catalysed by ATP phosphoribosyltransferase: hisG (K3U94_10055).
2) 1-(5-Phospho-D-ribosyl)-ATP <=> Phosphoribosyl-AMP. 1-(5-Phospho-D-ribosyl)-ATP + H2O <=> Phosphoribosyl-AMP + Diphosphate (R04035, EC 3.6.1.31). Catalysed by phosphoribosyl-ATP pyrophosphohydrolase: K3U94_10050.
3) Phosphoribosyl-AMP <=> 5-(5-Phospho-D-ribosylaminoformimino)-1-(5-phosphoribosyl)-imidazole-4-carboxamide. Phosphoribosyl-AMP + H2O <=> 5-(5-Phospho-D-ribosylaminoformimino)-1-(5-phosphoribosyl)-imidazole-4-carboxamide (R04037, EC 3.5.4.19). Catalysed by phosphoribosyl-AMP cyclohydrolase: hisI (K3U94_12095).
4) 5-(5-Phospho-D-ribosylaminoformimino)-1-(5-phosphoribosyl)-imidazole-4-carboxamide <=> N-(5'-Phospho-D-1'-ribulosylformimino)-5-amino-1-(5''-phospho-D-ribosyl)-4-imidazolecarboxamide (R04640, EC 5.3.1.16). Catalysed by phosphoribosyl isomerase A: priA (K3U94_12110).
5) N-(5'-Phospho-D-1'-ribulosylformimino)-5-amino-1-(5''-phospho-D-ribosyl)-4-imidazolecarboxamide <=> D-erythro-1-(Imidazol-4-yl)glycerol 3-phosphate. N-(5'-Phospho-D-1'-ribulosylformimino)-5-amino-1-(5''-phospho-D-ribosyl)-4-imidazolecarboxamide + L-Glutamine <=> D-erythro-1-(Imidazol-4-yl)glycerol 3-phosphate + 1-(5'-Phosphoribosyl)-5-amino-4-imidazolecarboxamide + L-Glutamate (R04558, EC 4.3.2.10). Catalysed by imidazole glycerol-phosphate synthase subunit HisF: hisF (K3U94_12100); imidazole glycerol-phosphate synthase subunit HisH: hisH (K3U94_12115).
6) D-erythro-1-(Imidazol-4-yl)glycerol 3-phosphate <=> 3-(Imidazol-4-yl)-2-oxopropyl phosphate. D-erythro-1-(Imidazol-4-yl)glycerol 3-phosphate <=> 3-(Imidazol-4-yl)-2-oxopropyl phosphate + H2O (R03457, EC 4.2.1.19). Catalysed by imidazoleglycerol-phosphate dehydratase: hisB (K3U94_12120).
7) 3-(Imidazol-4-yl)-2-oxopropyl phosphate <=> L-Histidinol phosphate. L-Histidinol phosphate + 2-Oxoglutarate <=> 3-(Imidazol-4-yl)-2-oxopropyl phosphate + L-Glutamate (R03243, EC 2.6.1.9). Catalysed by histidinol-phosphate aminotransferase: K3U94_03435, K3U94_12125, hisC (K3U94_22175).
8) L-Histidinol phosphate <=> L-Histidinol. L-Histidinol phosphate + H2O <=> L-Histidinol + Orthophosphate (R03013, EC 3.1.3.15). Catalysed by histidinol-phosphatase: hisN (K3U94_08495), hisN (K3U94_16205).
9) L-Histidinol <=> L-Histidinal. L-Histidinol + NAD+ <=> L-Histidinal + NADH + H+ (R03012, EC 1.1.1.23). Catalysed by histidinol dehydrogenase: hisD (K3U94_12130).
10) L-Histidinal <=> L-Histidine. L-Histidinal + H2O + NAD+ <=> L-Histidine + NADH + H+ (R01163, EC 1.1.1.23). Catalysed by histidinol dehydrogenase: hisD.

Lysine biosynthesis, succinyl-DAP pathway, aspartate => lysine (module M00016, complete in this genome):
1) L-Aspartate <=> 4-Phospho-L-aspartate. ATP + L-Aspartate <=> ADP + 4-Phospho-L-aspartate (R00480, EC 2.7.2.4). Catalysed by aspartate kinase: K3U94_21840.
2) 4-Phospho-L-aspartate <=> L-Aspartate 4-semialdehyde. L-Aspartate 4-semialdehyde + Orthophosphate + NADP+ <=> 4-Phospho-L-aspartate + NADPH + H+ (R02291, EC 1.2.1.11). Catalysed by aspartate-semialdehyde dehydrogenase: K3U94_21835.
3) L-Aspartate 4-semialdehyde <=> (2S,4S)-4-Hydroxy-2,3,4,5-tetrahydrodipicolinate. L-Aspartate 4-semialdehyde + Pyruvate <=> (2S,4S)-4-Hydroxy-2,3,4,5-tetrahydrodipicolinate + H2O (R10147, EC 4.3.3.7). Catalysed by 4-hydroxy-tetrahydrodipicolinate synthase: K3U94_13335, dapA (K3U94_14115).
4) (2S,4S)-4-Hydroxy-2,3,4,5-tetrahydrodipicolinate <=> 2,3,4,5-Tetrahydrodipicolinate. 2,3,4,5-Tetrahydrodipicolinate + NAD+ + H2O <=> (2S,4S)-4-Hydroxy-2,3,4,5-tetrahydrodipicolinate + NADH + H+ (R04198, EC 1.17.1.8). Catalysed by 4-hydroxy-tetrahydrodipicolinate reductase: K3U94_08895, dapB (K3U94_14390). Alternatively: 2,3,4,5-Tetrahydrodipicolinate + NADP+ + H2O <=> (2S,4S)-4-Hydroxy-2,3,4,5-tetrahydrodipicolinate + NADPH + H+ (R04199, EC 1.17.1.8). Catalysed by 4-hydroxy-tetrahydrodipicolinate reductase: K3U94_08895, dapB.
5) 2,3,4,5-Tetrahydrodipicolinate <=> N-Succinyl-2-L-amino-6-oxoheptanedioate. Succinyl-CoA + 2,3,4,5-Tetrahydrodipicolinate + H2O <=> CoA + N-Succinyl-2-L-amino-6-oxoheptanedioate (R04365, EC 2.3.1.117). Catalysed by 2,3,4,5-tetrahydropyridine-2,6-dicarboxylate N-succinyltransferase: dapD (K3U94_06520).
6) N-Succinyl-2-L-amino-6-oxoheptanedioate <=> N-Succinyl-LL-2,6-diaminoheptanedioate. N-Succinyl-LL-2,6-diaminoheptanedioate + 2-Oxoglutarate <=> N-Succinyl-2-L-amino-6-oxoheptanedioate + L-Glutamate (R04475, EC 2.6.1.17). Catalysed by acetylornithine/N-succinyldiaminopimelate aminotransferase: K3U94_10365; N-succinyldiaminopimelate aminotransferase: K3U94_04225.
7) N-Succinyl-LL-2,6-diaminoheptanedioate <=> LL-2,6-Diaminoheptanedioate. N-Succinyl-LL-2,6-diaminoheptanedioate + H2O <=> Succinate + LL-2,6-Diaminoheptanedioate (R02734, EC 3.5.1.18). Catalysed by succinyl-diaminopimelate desuccinylase: dapE (K3U94_06525).
8) LL-2,6-Diaminoheptanedioate <=> meso-2,6-Diaminoheptanedioate (R02735, EC 5.1.1.7). Catalysed by diaminopimelate epimerase: dapF (K3U94_13945).
9) meso-2,6-Diaminoheptanedioate <=> L-Lysine. meso-2,6-Diaminoheptanedioate <=> L-Lysine + CO2 (R00451, EC 4.1.1.20). Catalysed by diaminopimelate decarboxylase: lysA (K3U94_07245).

Methionine biosynthesis, aspartate => homoserine => methionine (module M00017, complete in this genome):
1) L-Aspartate <=> 4-Phospho-L-aspartate. Reaction R00480 (K3U94_21840), as in step 1 of module M00016.
2) 4-Phospho-L-aspartate <=> L-Aspartate 4-semialdehyde. Reaction R02291 (K3U94_21835), as in step 2 of module M00016.
3) L-Aspartate 4-semialdehyde <=> L-Homoserine. L-Homoserine + NAD+ <=> L-Aspartate 4-semialdehyde + NADH + H+ (R01773, EC 1.1.1.3). Catalysed by homoserine dehydrogenase: K3U94_07250. Alternatively: L-Homoserine + NADP+ <=> L-Aspartate 4-semialdehyde + NADPH + H+ (R01775, EC 1.1.1.3). Catalysed by homoserine dehydrogenase: K3U94_07250.
4) L-Homoserine <=> O-Succinyl-L-homoserine. Succinyl-CoA + L-Homoserine <=> CoA + O-Succinyl-L-homoserine (R01777, EC 2.3.1.46). Catalysed by homoserine O-acetyltransferase/O-succinyltransferase: K3U94_17950.
5) O-Succinyl-L-homoserine <=> L-Cystathionine. O-Succinyl-L-homoserine + L-Cysteine <=> L-Cystathionine + Succinate (R03260, EC 2.5.1.48). Catalysed by cystathionine gamma-synthase: K3U94_05745.
6) From the product of step 3: L-Homoserine <=> O-Phospho-L-homoserine. ATP + L-Homoserine <=> ADP + O-Phospho-L-homoserine (R01771, EC 2.7.1.39). Catalysed by homoserine kinase: thrB (K3U94_07260).
7) O-Phospho-L-homoserine <=> L-Cystathionine. Reaction R13363. No gene is listed for this step.
8) L-Cystathionine <=> L-Homocysteine. L-Cystathionine + H2O <=> L-Homocysteine + Ammonia + Pyruvate (R01286, EC 4.4.1.13). Catalysed by cysteine-S-conjugate beta-lyase: K3U94_06870.
9) L-Homocysteine <=> L-Methionine. 5-Methyltetrahydrofolate + L-Homocysteine <=> Tetrahydrofolate + L-Methionine (R00946, EC 2.1.1.13). Catalysed by 5-methyltetrahydrofolate--homocysteine methyltransferase: metH (K3U94_10040). Alternatively: 5-Methyltetrahydropteroyltri-L-glutamate + L-Homocysteine <=> Tetrahydropteroyltri-L-glutamate + L-Methionine (R04405, EC 2.1.1.14). Catalysed by 5-methyltetrahydropteroyltriglutamate--homocysteine methyltransferase: metE (K3U94_06190).

Cobalamin biosynthesis, cobyrinate a,c-diamide => cobalamin (module M00122, complete in this genome):
1) Cob(II)yrinate a,c diamide <=> Adenosyl cobyrinate a,c diamide. 2 ATP + 2 Cob(II)yrinate a,c diamide + [Reduced NADPH---hemoprotein reductase] <=> 2 Triphosphate + 2 Adenosyl cobyrinate a,c diamide + [Oxidized NADPH---hemoprotein reductase] (R12184, EC 2.5.1.17). Catalysed by cob(I)alamin adenosyltransferase: K3U94_07345; cob(I)alamin adenosyltransferase: cobO (K3U94_17840).
2) Adenosyl cobyrinate a,c diamide <=> Adenosyl cobyrinate hexaamide. Adenosyl cobyrinate a,c diamide + 4 L-Glutamine + 4 ATP + 4 H2O <=> Adenosyl cobyrinate hexaamide + 4 L-Glutamate + 4 Orthophosphate + 4 ADP (R05225, EC 6.3.5.10). Catalysed by adenosylcobyric acid synthase: K3U94_17880.
3) Adenosyl cobyrinate hexaamide <=> Adenosyl cobinamide. ATP + Adenosyl cobyrinate hexaamide + (R)-1-Aminopropan-2-ol <=> ADP + Orthophosphate + Adenosyl cobinamide (R07302, EC 6.3.1.10). Catalysed by adenosylcobinamide-phosphate synthase: cbiB (K3U94_17850).
4) Adenosyl cobinamide <=> Adenosyl cobinamide phosphate. Adenosyl cobinamide + ATP <=> Adenosyl cobinamide phosphate + ADP (R05221, EC 2.7.1.156). Catalysed by adenosylcobinamide kinase / adenosylcobinamide-phosphate guanylyltransferase: K3U94_02500. Alternatively: Adenosyl cobinamide + GTP <=> Adenosyl cobinamide phosphate + GDP (R06558, EC 2.7.1.156). Catalysed by adenosylcobinamide kinase / adenosylcobinamide-phosphate guanylyltransferase: K3U94_02500.
- Alternative to steps 3-4: Adenosyl cobyrinate hexaamide <=> Adenosyl cobinamide phosphate. Adenosyl cobyrinate hexaamide + D-1-Aminopropan-2-ol O-phosphate + ATP <=> Adenosyl cobinamide phosphate + ADP + Orthophosphate (R06529, EC 6.3.1.10). Catalysed by adenosylcobinamide-phosphate synthase: cbiB.
5) Adenosyl cobinamide phosphate <=> Adenosine-GDP-cobinamide. Adenosyl cobinamide phosphate + GTP <=> Adenosine-GDP-cobinamide + Diphosphate (R05222, EC 2.7.7.62). Catalysed by adenosylcobinamide kinase / adenosylcobinamide-phosphate guanylyltransferase: K3U94_02500.
6) New starting compound: Dimethylbenzimidazole <=> N1-(5-Phospho-alpha-D-ribosyl)-5,6-dimethylbenzimidazole. Nicotinate D-ribonucleotide + Dimethylbenzimidazole <=> Nicotinate + N1-(5-Phospho-alpha-D-ribosyl)-5,6-dimethylbenzimidazole + H+ (R04148, EC 2.4.2.21). Catalysed by nicotinate-nucleotide--dimethylbenzimidazole phosphoribosyltransferase: cobT (K3U94_09410).
7) N1-(5-Phospho-alpha-D-ribosyl)-5,6-dimethylbenzimidazole <=> alpha-Ribazole. N1-(5-Phospho-alpha-D-ribosyl)-5,6-dimethylbenzimidazole + H2O <=> alpha-Ribazole + Orthophosphate (R04594, EC 3.1.3.73). Catalysed by ribonuclease H / adenosylcobalamin/alpha-ribazole phosphatase: K3U94_09175.
8) Adenosine-GDP-cobinamide + alpha-Ribazole <=> Cobamide coenzyme. Cobamide coenzyme + GMP <=> Adenosine-GDP-cobinamide + alpha-Ribazole (R05223, EC 2.7.8.26). Catalysed by adenosylcobinamide-GDP ribazoletransferase: K3U94_09405.

Gluconeogenesis, oxaloacetate => fructose-6P (module M00003, complete in this genome):
1) Oxaloacetate <=> Phosphoenolpyruvate. GTP + Oxaloacetate <=> GDP + Phosphoenolpyruvate + CO2 (R00431, EC 4.1.1.32). Catalysed by phosphoenolpyruvate carboxykinase (GTP): K3U94_01055. Alternatively: ITP + Oxaloacetate <=> IDP + Phosphoenolpyruvate + CO2 (R00726, EC 4.1.1.32). Catalysed by phosphoenolpyruvate carboxykinase (GTP): K3U94_01055.
2) Phosphoenolpyruvate <=> 2-Phospho-D-glycerate. Reaction R00658 (eno), as in step 9 of module M00001.
3) 2-Phospho-D-glycerate <=> 3-Phospho-D-glycerate. Reaction R01518 (K3U94_02780), as in step 8 of module M00001.
4) 3-Phospho-D-glycerate <=> 3-Phospho-D-glyceroyl phosphate. Reaction R01512 (K3U94_12780), as in step 7 of module M00001.
5) 3-Phospho-D-glyceroyl phosphate <=> D-Glyceraldehyde 3-phosphate. Reaction R01061 (gap), as in step 6 of module M00001.
6) D-Glyceraldehyde 3-phosphate <=> Glycerone phosphate. Reaction R01015 (tpiA), as in step 5 of module M00001.
7) Glycerone phosphate + D-Glyceraldehyde 3-phosphate <=> D-Fructose 1,6-bisphosphate. Reaction R01068 (fbaA), as in step 4 of module M00001.
8) D-Fructose 1,6-bisphosphate <=> D-Fructose 6-phosphate. D-Fructose 1,6-bisphosphate + H2O <=> D-Fructose 6-phosphate + Orthophosphate (R00762, EC 3.1.3.11). Catalysed by fructose-1,6-bisphosphatase II: glpX (K3U94_05870).

Heme biosynthesis, bacteria, glutamyl-tRNA => coproporphyrin III => heme (module M00926, complete in this genome):
1) L-Glutamyl-tRNA(Glu) <=> (S)-4-Amino-5-oxopentanoate. L-Glutamyl-tRNA(Glu) + NADPH + H+ <=> (S)-4-Amino-5-oxopentanoate + tRNA(Glu) + NADP+ (R04109, EC 1.2.1.70). Catalysed by glutamyl-tRNA reductase: K3U94_02910.
2) (S)-4-Amino-5-oxopentanoate <=> 5-Aminolevulinate. 5-Aminolevulinate <=> (S)-4-Amino-5-oxopentanoate (R02272, EC 5.4.3.8). Catalysed by glutamate-1-semialdehyde 2,1-aminomutase: hemL (K3U94_03020).
3) 5-Aminolevulinate <=> Porphobilinogen. 2 5-Aminolevulinate <=> Porphobilinogen + 2 H2O (R00036, EC 4.2.1.24). Catalysed by porphobilinogen synthase: hemB (K3U94_02925).
4) Porphobilinogen <=> Hydroxymethylbilane. 4 Porphobilinogen + H2O <=> Hydroxymethylbilane + 4 Ammonia (R00084, EC 2.5.1.61). Catalysed by hydroxymethylbilane synthase: hemC (K3U94_02915).
5) Hydroxymethylbilane <=> Uroporphyrinogen III. Hydroxymethylbilane <=> Uroporphyrinogen III + H2O (R03165, EC 4.2.1.75). Catalysed by uroporphyrinogen-III synthase: K3U94_01360; uroporphyrinogen III methyltransferase / synthase: K3U94_02920.
6) Uroporphyrinogen III <=> Coproporphyrinogen III. Uroporphyrinogen III <=> Coproporphyrinogen III + 4 CO2 (R03197, EC 4.1.1.37). Catalysed by uroporphyrinogen decarboxylase: hemE (K3U94_13745).
7) Coproporphyrinogen III <=> Coproporphyrin III. Coproporphyrinogen III + 3 Oxygen <=> Coproporphyrin III + 3 Hydrogen peroxide (R04178, EC 1.3.3.15). Catalysed by protoporphyrinogen/coproporphyrinogen III oxidase: K3U94_13740.
8) Coproporphyrin III <=> Fe-coproporphyrin III. Fe-coproporphyrin III + 2 H+ <=> Coproporphyrin III + Fe2+ (R11329, EC 4.99.1.9). Catalysed by protoporphyrin/coproporphyrin ferrochelatase: K3U94_12545.
9) Fe-coproporphyrin III <=> Heme. Fe-coproporphyrin III + 2 Hydrogen peroxide <=> Heme + 2 CO2 + 4 H2O (R11522, EC 1.3.98.5). Catalysed by hydrogen peroxide-dependent heme synthase: K3U94_13735.

Deoxyribonucleotide biosynthesis, ADP/GDP/CDP/UDP => dATP/dGTP/dCTP/dUTP (module M00053, complete in this genome):
1) ADP <=> dADP. dADP + Thioredoxin disulfide + H2O <=> Thioredoxin + ADP (R02017, EC 1.17.4.1). Catalysed by ribonucleoside-diphosphate reductase alpha chain: nrdE (K3U94_15975); ribonucleoside-diphosphate reductase beta chain: nrdF (K3U94_15925).
2) dADP <=> dATP. ATP + dADP <=> ADP + dATP (R01137, EC 2.7.4.6). Catalysed by nucleoside-diphosphate kinase: ndk (K3U94_08020).
3) New starting compound: GDP <=> dGDP. dGDP + Thioredoxin disulfide + H2O <=> GDP + Thioredoxin (R02019, EC 1.17.4.1). Catalysed by ribonucleoside-diphosphate reductase alpha chain: nrdE; ribonucleoside-diphosphate reductase beta chain: nrdF.
4) dGDP <=> dGTP. ATP + dGDP <=> ADP + dGTP (R01857, EC 2.7.4.6). Catalysed by nucleoside-diphosphate kinase: ndk.
5) New starting compound: CDP <=> dCDP. dCDP + Thioredoxin disulfide + H2O <=> Thioredoxin + CDP (R02024, EC 1.17.4.1). Catalysed by ribonucleoside-diphosphate reductase alpha chain: nrdE; ribonucleoside-diphosphate reductase beta chain: nrdF.
6) dCDP <=> dCTP. ATP + dCDP <=> ADP + dCTP (R02326, EC 2.7.4.6). Catalysed by nucleoside-diphosphate kinase: ndk.
7) New starting compound: UDP <=> dUDP. dUDP + Thioredoxin disulfide + H2O <=> Thioredoxin + UDP (R02018, EC 1.17.4.1). Catalysed by ribonucleoside-diphosphate reductase alpha chain: nrdE; ribonucleoside-diphosphate reductase beta chain: nrdF.
8) dUDP <=> dUTP. ATP + dUDP <=> ADP + dUTP (R02331, EC 2.7.4.6). Catalysed by nucleoside-diphosphate kinase: ndk.

Siroheme biosynthesis, glutamyl-tRNA => siroheme (module M00846, complete in this genome):
1) L-Glutamyl-tRNA(Glu) <=> (S)-4-Amino-5-oxopentanoate. Reaction R04109 (K3U94_02910), as in step 1 of module M00926.
2) (S)-4-Amino-5-oxopentanoate <=> 5-Aminolevulinate. Reaction R02272 (hemL), as in step 2 of module M00926.
3) 5-Aminolevulinate <=> Porphobilinogen. Reaction R00036 (hemB), as in step 3 of module M00926.
4) Porphobilinogen <=> Hydroxymethylbilane. Reaction R00084 (hemC), as in step 4 of module M00926.
5) Hydroxymethylbilane <=> Uroporphyrinogen III. Reaction R03165 (K3U94_01360, K3U94_02920), as in step 5 of module M00926.
6) Uroporphyrinogen III <=> Precorrin 2. 2 S-Adenosyl-L-methionine + Uroporphyrinogen III <=> 2 S-Adenosyl-L-homocysteine + Precorrin 2 (R03194, EC 2.1.1.107). Catalysed by uroporphyrin-III C-methyltransferase / precorrin-2 dehydrogenase / sirohydrochlorin ferrochelatase: cobA (K3U94_14670); uroporphyrinogen III methyltransferase / synthase: K3U94_02920.
7) Precorrin 2 <=> Sirohydrochlorin. Precorrin 2 + NAD+ <=> Sirohydrochlorin + NADH + H+ (R03947, EC 1.3.1.76). Catalysed by uroporphyrin-III C-methyltransferase / precorrin-2 dehydrogenase / sirohydrochlorin ferrochelatase: cobA.
8) Sirohydrochlorin <=> Siroheme. Siroheme + 2 H+ <=> Fe2+ + Sirohydrochlorin (R02864, EC 4.99.1.4). Catalysed by uroporphyrin-III C-methyltransferase / precorrin-2 dehydrogenase / sirohydrochlorin ferrochelatase: cobA.

Trans-cinnamate degradation, trans-cinnamate => acetyl-CoA (module M00545, complete in this genome):
1) trans-Cinnamate <=> cis-3-(3-Carboxyethenyl)-3,5-cyclohexadiene-1,2-diol. trans-Cinnamate + Oxygen + NADH + H+ <=> cis-3-(3-Carboxyethenyl)-3,5-cyclohexadiene-1,2-diol + NAD+ (R06783, EC 1.14.12.19). Catalysed by 3-phenylpropionate/trans-cinnamate dioxygenase ferredoxin reductase component: K3U94_09750, K3U94_11175, K3U94_21900.
2) cis-3-(3-Carboxyethenyl)-3,5-cyclohexadiene-1,2-diol <=> trans-2,3-Dihydroxycinnamate. Reaction R06785. No gene is listed for this step.
3) From the substrate of step 1: trans-Cinnamate <=> trans-3-Hydroxycinnamate. Reaction R06781. No gene is listed for this step.
4) trans-3-Hydroxycinnamate <=> trans-2,3-Dihydroxycinnamate. trans-3-Hydroxycinnamate + Oxygen + NADH + H+ <=> trans-2,3-Dihydroxycinnamate + H2O + NAD+ (R06787, EC 1.14.13.127). Catalysed by 3-(3-hydroxy-phenyl)propionate hydroxylase: K3U94_06255, K3U94_19600.
5) trans-2,3-Dihydroxycinnamate <=> 2-Hydroxy-6-ketononatrienedioate. trans-2,3-Dihydroxycinnamate + Oxygen <=> 2-Hydroxy-6-ketononatrienedioate (R06788, EC 1.13.11.16). Catalysed by 2,3-dihydroxyphenylpropionate 1,2-dioxygenase: K3U94_19595.
6) 2-Hydroxy-6-ketononatrienedioate <=> 2-Hydroxy-2,4-pentadienoate. 2-Hydroxy-6-ketononatrienedioate + H2O <=> 2-Hydroxy-2,4-pentadienoate + Fumarate (R06789, EC 3.7.1.14). Catalysed by 2-hydroxy-6-oxonona-2,4-dienedioate hydrolase: K3U94_19605, K3U94_19735.
7) 2-Hydroxy-2,4-pentadienoate <=> 4-Hydroxy-2-oxopentanoate. 2-Hydroxy-2,4-pentadienoate + H2O <=> 4-Hydroxy-2-oxopentanoate (R02601, EC 4.2.1.80). Catalysed by 2-keto-4-pentenoate hydratase: K3U94_20785.
8) 4-Hydroxy-2-oxopentanoate <=> Acetaldehyde. Acetaldehyde + Pyruvate <=> 4-Hydroxy-2-oxopentanoate (R00750, EC 4.1.3.39). Catalysed by 4-hydroxy 2-oxovalerate aldolase: dmpG (K3U94_20775).
9) Acetaldehyde <=> Acetyl-CoA. Acetaldehyde + CoA + NAD+ <=> Acetyl-CoA + NADH + H+ (R00228, EC 1.2.1.10). Catalysed by acetaldehyde dehydrogenase: K3U94_20780.

Pyrimidine deoxyribonucleotide biosynthesis, UDP => dTTP (module M00938, complete in this genome):
1) UDP <=> dUDP. Reaction R02018 (nrdE, nrdF), as in step 7 of module M00053.
2) dUDP <=> dUTP. Reaction R02331 (ndk), as in step 8 of module M00053.
3) dUTP <=> dUMP. dUTP + H2O <=> dUMP + Diphosphate (R02100, EC 3.6.1.23). Catalysed by dUTP diphosphatase: dut (K3U94_13815).
4) dUMP <=> dTMP. dUMP + 5,10-Methylenetetrahydrofolate <=> Dihydrofolate + dTMP (R02101, EC 2.1.1.45). Catalysed by thymidylate synthase: K3U94_14180. Alternatively: 5,10-Methylenetetrahydrofolate + dUMP + NADPH + H+ <=> Tetrahydrofolate + dTMP + NADP+ (R06613, EC 2.1.1.148). Catalysed by thymidylate synthase (FAD): thyX (K3U94_14120).
5) dTMP <=> dTDP. ATP + dTMP <=> ADP + dTDP (R02094, EC 2.7.4.9). Catalysed by dTMP kinase: K3U94_16960.
6) dTDP <=> dTTP. ATP + dTDP <=> ADP + dTTP (R02093, EC 2.7.4.6). Catalysed by nucleoside-diphosphate kinase: ndk.

UDP-MurNAc biosynthesis, Fru-6P => UDP-MurNAc (module M00995, complete in this genome):
1) D-Fructose 6-phosphate <=> D-Glucosamine 6-phosphate. L-Glutamine + D-Fructose 6-phosphate <=> L-Glutamate + D-Glucosamine 6-phosphate (R00768, EC 2.6.1.16). Catalysed by glutamine---fructose-6-phosphate transaminase (isomerizing): glmS (K3U94_18345).
2) D-Glucosamine 6-phosphate <=> alpha-D-Glucosamine 1-phosphate. alpha-D-Glucosamine 1-phosphate <=> D-Glucosamine 6-phosphate (R02060, EC 5.4.2.10). Catalysed by phosphoglucosamine mutase: glmM (K3U94_18420).
